FNEF8-bin_6_1 (celawson87/reverseEcology): Phenylalanine, tyrosine and tryptophan biosynthesis
Organism: an organism or community that the file does not name
18 reactions and 20 genes.
The model file names no subsystems; reactions are grouped by the subsystem or pathway that their identifiers have in BiGG, VMH, KEGG or MetaCyc, so a group may be only a fragment of its pathway.

1. ATP:shikimate 3-phosphotransferase (rxn01739_c), EC 2.7.1.71
   ATP + Shikimate <-> ADP + H+ + 3-phosphoshikimate  (cytosol)
   Genes: FNEF8-bin_6_._genome_._CDS_._2719

2. Phosphoenolpyruvate 3 phosphoshikimate 5 O 1 carboxyvinyl transferase (rxn02476_c), EC 2.5.1.19
   Phosphoenolpyruvate + 3-phosphoshikimate <-> Phosphate + 5-O--1-Carboxyvinyl-3-phosphoshikimate  (cytosol)
   Genes: FNEF8-bin_6_._genome_._CDS_._3150

3. 5 O 1 Carboxyvinyl 3 phosphoshikimate phosphate lyase chorismate forming (rxn01255_c), EC 4.2.3.5
   5-O--1-Carboxyvinyl-3-phosphoshikimate -> Phosphate + Chorismate  (cytosol)
   Genes: FNEF8-bin_6_._genome_._CDS_._2493

4. Chorismate pyruvate-lyase (amino-accepting) (rxn00727_c), EC 4.1.3.27
   L-Glutamine + Chorismate -> Pyruvate + L-Glutamate + H+ + Anthranilate  (cytosol)
   Genes: FNEF8-bin_6_._genome_._CDS_._2622 and FNEF8-bin_6_._genome_._CDS_._2623

5. N 5 Phospho D ribosylanthranilate pyrophosphate phosphoribosyl transferase (rxn00791_c), EC 2.4.2.18
   Anthranilate + PRPP -> PPi + H+ + N-5-phosphoribosyl-anthranilate  (cytosol)
   Genes: FNEF8-bin_6_._genome_._CDS_._2624

6. N-(5-Phospho-beta-D-ribosyl)anthranilate ketol-isomerase (rxn02508_c), EC 5.3.1.24
   N-5-phosphoribosyl-anthranilate <-> 1-(2-carboxyphenylamino)-1-deoxyribulose 5-phosphate  (cytosol)
   Genes: FNEF8-bin_6_._genome_._CDS_._4232

7. 1 2 Carboxyphenylamino 1 deoxy D ribulose 5 phosphate carboxy lyasecyclizing (rxn02507_c), EC 4.1.1.48
   H+ + 1-(2-carboxyphenylamino)-1-deoxyribulose 5-phosphate -> H2O + CO2 + Indoleglycerol phosphate  (cytosol)
   Genes: FNEF8-bin_6_._genome_._CDS_._2625 or FNEF8-bin_6_._genome_._CDS_._3625

8. 1S 2R 1 C indol 3 ylglycerol 3 phosphate D glyceraldehyde 3 phosphate lyase (rxn01682_c), EC 4.1.2.8, 4.2.1.20
   Indoleglycerol phosphate <-> Glyceraldehyde3-phosphate + indol  (cytosol)
   Genes: (FNEF8-bin_6_._genome_._CDS_._4231 and FNEF8-bin_6_._genome_._CDS_._4230) or FNEF8-bin_6_._genome_._CDS_._2725

9. L serine hydro lyase adding indole L tryptophan forming (rxn00474_c), EC 4.2.1.122, 4.2.1.20
   L-Serine + indol -> H2O + L-Tryptophan  (cytosol)
   Genes: (FNEF8-bin_6_._genome_._CDS_._4230 and FNEF8-bin_6_._genome_._CDS_._4231) or FNEF8-bin_6_._genome_._CDS_._2725

10. chorismate pyruvate lyase amino accepting anthranilate forming (rxn00726_c), EC 4.1.3.27
   NH3 + Chorismate -> H2O + Pyruvate + H+ + Anthranilate  (cytosol)
   Genes: FNEF8-bin_6_._genome_._CDS_._2622 and FNEF8-bin_6_._genome_._CDS_._2623

11. Shikimate NADP 3 oxidoreductase (rxn01740_c), EC 1.1.1.25, 1.1.1.282
   NADP + Shikimate <-> NADPH + H+ + 3-Dehydroshikimate  (cytosol)
   Genes: FNEF8-bin_6_._genome_._CDS_._4573

12. L arogenate 2 oxoglutarate aminotransferase (rxn01270_c), EC 2.6.1.57, 2.6.1.78
   Oxaloacetate + Pretyrosine <-> L-Aspartate + Prephenate  (cytosol)
   Genes: FNEF8-bin_6_._genome_._CDS_._3152

13. Prephenate:NAD+ oxidoreductase(decarboxylating) (rxn01268_c), EC 1.3.1.12
   NAD + Prephenate -> NADH + CO2 + p-hydroxyphenylpyruvate  (cytosol)
   Genes: FNEF8-bin_6_._genome_._CDS_._3151

14. Prephenate:NADP+ oxidoreductase(decarboxylating) (rxn01269_c), EC 1.3.1.13
   NADP + Prephenate -> NADPH + CO2 + p-hydroxyphenylpyruvate  (cytosol)
   Genes: FNEF8-bin_6_._genome_._CDS_._3151

15. prephenate hydro lyase decarboxylating phenylpyruvate forming (rxn01000_c), EC 4.2.1.51, 4.2.1.91
   H+ + Prephenate -> H2O + CO2 + Phenylpyruvate  (cytosol)
   Genes: FNEF8-bin_6_._genome_._CDS_._3153

16. Phosphoenolpyruvate D erythrose 4 phosphate C 1 carboxyvinyltransferase phosphate hydrolysing 2 carboxy 2 oxoethyl forming (rxn01332_c), EC 2.5.1.54, 4.1.2.15
   H2O + Phosphoenolpyruvate + D-Erythrose4-phosphate -> Phosphate + DAHP  (cytosol)
   Genes: FNEF8-bin_6_._genome_._CDS_._3366

17. 2 Dehydro 3 deoxy D arabino heptonate 7 phosphate phosphate lyase cyclyzing (rxn02212_c), EC 4.2.3.4
   DAHP -> Phosphate + 5-Dehydroquinate  (cytosol)
   Genes: FNEF8-bin_6_._genome_._CDS_._2720 or FNEF8-bin_6_._genome_._CDS_._3415

18. 3-Dehydroquinate hydro-lyase (rxn02213_c), EC 4.2.1.10
   5-Dehydroquinate -> H2O + 3-Dehydroshikimate  (cytosol)
   Genes: FNEF8-bin_6_._genome_._CDS_._4567

Genes: FNEF8-bin_6_._genome_._CDS_._4231, FNEF8-bin_6_._genome_._CDS_._4230, FNEF8-bin_6_._genome_._CDS_._2725, FNEF8-bin_6_._genome_._CDS_._2719, FNEF8-bin_6_._genome_._CDS_._3151, FNEF8-bin_6_._genome_._CDS_._2720, FNEF8-bin_6_._genome_._CDS_._3415, FNEF8-bin_6_._genome_._CDS_._2622, FNEF8-bin_6_._genome_._CDS_._2623, FNEF8-bin_6_._genome_._CDS_._4573, FNEF8-bin_6_._genome_._CDS_._3153, FNEF8-bin_6_._genome_._CDS_._2493, FNEF8-bin_6_._genome_._CDS_._3152, FNEF8-bin_6_._genome_._CDS_._4232, FNEF8-bin_6_._genome_._CDS_._2624, FNEF8-bin_6_._genome_._CDS_._3150, FNEF8-bin_6_._genome_._CDS_._4567, FNEF8-bin_6_._genome_._CDS_._3366, FNEF8-bin_6_._genome_._CDS_._2625, FNEF8-bin_6_._genome_._CDS_._3625